A KEGG organism pathway
Organism: Shewanella oncorhynchi (Prokaryotes > Bacteria > other Gammaproteobacteria > Shewanella) (part 1 of 8)
Derived from the reference map by orthology, which does not show that the pathway is active here.

Reaction sequence 1:
(1) Acetyl-[acyl-carrier protein] + Malonyl-[acyl-carrier protein] <=> Acetoacetyl-[acp]. Acetyl-[acyl-carrier protein] + Malonyl-[acyl-carrier protein] <=> Acetoacetyl-[acp] + CO2 + Acyl-carrier protein (R04355, EC 2.3.1.179, 2.3.1.41). Catalysed by 3-oxoacyl-[acyl-carrier-protein] synthase I: RA178_01835, fabB (RA178_08265); 3-oxoacyl-[acyl-carrier-protein] synthase II: RA178_01820, fabF (RA178_13850).
(2) Acetoacetyl-[acp] <=> (3R)-3-Hydroxybutanoyl-[acyl-carrier protein]. (3R)-3-Hydroxybutanoyl-[acyl-carrier protein] + NADP+ <=> Acetoacetyl-[acp] + NADPH + H+ (R04533, EC 1.1.1.100). Catalysed by 3-oxoacyl-[acyl-carrier protein] reductase: RA178_01825, fabG (RA178_13860), RA178_14890, RA178_21520.
(3) (3R)-3-Hydroxybutanoyl-[acyl-carrier protein] <=> But-2-enoyl-[acyl-carrier protein]. (3R)-3-Hydroxybutanoyl-[acyl-carrier protein] <=> But-2-enoyl-[acyl-carrier protein] + H2O (R04428, EC 4.2.1.59). Catalysed by 3-hydroxyacyl-[acyl-carrier protein] dehydratase / trans-2-decenoyl-[acyl-carrier protein] isomerase: fabA (RA178_09125); 3-hydroxyacyl-[acyl-carrier-protein] dehydratase: fabZ (RA178_15090).
(4) But-2-enoyl-[acyl-carrier protein] <=> Butyryl-[acp]. Butyryl-[acp] + NAD+ <=> But-2-enoyl-[acyl-carrier protein] + NADH + H+ (R04429, EC 1.3.1.9). Catalysed by enoyl-[acyl-carrier protein] reductase / trans-2-enoyl-CoA reductase (NAD+): RA178_14345.
(5) Butyryl-[acp] + Malonyl-[acyl-carrier protein] <=> 3-Oxohexanoyl-[acp]. Butyryl-[acp] + Malonyl-[acyl-carrier protein] <=> 3-Oxohexanoyl-[acp] + CO2 + Acyl-carrier protein (R04952, EC 2.3.1.179, 2.3.1.41). Catalysed by 3-oxoacyl-[acyl-carrier-protein] synthase I: RA178_01835, fabB; 3-oxoacyl-[acyl-carrier-protein] synthase II: RA178_01820, fabF.
(6) 3-Oxohexanoyl-[acp] <=> (3R)-3-Hydroxyhexanoyl-[acyl-carrier protein]. (3R)-3-Hydroxyhexanoyl-[acyl-carrier protein] + NADP+ <=> 3-Oxohexanoyl-[acp] + NADPH + H+ (R04953, EC 1.1.1.100). Catalysed by 3-oxoacyl-[acyl-carrier protein] reductase: RA178_01825, fabG, RA178_14890, RA178_21520.
(7) (3R)-3-Hydroxyhexanoyl-[acyl-carrier protein] <=> trans-Hex-2-enoyl-[acp]. (3R)-3-Hydroxyhexanoyl-[acyl-carrier protein] <=> trans-Hex-2-enoyl-[acp] + H2O (R04954, EC 4.2.1.59). Catalysed by 3-hydroxyacyl-[acyl-carrier protein] dehydratase / trans-2-decenoyl-[acyl-carrier protein] isomerase: fabA; 3-hydroxyacyl-[acyl-carrier-protein] dehydratase: fabZ.
(8) trans-Hex-2-enoyl-[acp] <=> Hexanoyl-[acp]. Hexanoyl-[acp] + NAD+ <=> trans-Hex-2-enoyl-[acp] + NADH + H+ (R04955, EC 1.3.1.9). Catalysed by enoyl-[acyl-carrier protein] reductase / trans-2-enoyl-CoA reductase (NAD+): RA178_14345.
(9) Hexanoyl-[acp] + Malonyl-[acyl-carrier protein] <=> 3-Oxooctanoyl-[acp]. Hexanoyl-[acp] + Malonyl-[acyl-carrier protein] <=> 3-Oxooctanoyl-[acp] + CO2 + Acyl-carrier protein (R04957, EC 2.3.1.179, 2.3.1.41). Catalysed by 3-oxoacyl-[acyl-carrier-protein] synthase I: RA178_01835, fabB; 3-oxoacyl-[acyl-carrier-protein] synthase II: RA178_01820, fabF.
(10) 3-Oxooctanoyl-[acp] <=> (3R)-3-Hydroxyoctanoyl-[acyl-carrier protein]. (3R)-3-Hydroxyoctanoyl-[acyl-carrier protein] + NADP+ <=> 3-Oxooctanoyl-[acp] + NADPH + H+ (R04536, EC 1.1.1.100). Catalysed by 3-oxoacyl-[acyl-carrier protein] reductase: RA178_01825, fabG, RA178_14890, RA178_21520.
(11) (3R)-3-Hydroxyoctanoyl-[acyl-carrier protein] <=> trans-Oct-2-enoyl-[acp]. (3R)-3-Hydroxyoctanoyl-[acyl-carrier protein] <=> trans-Oct-2-enoyl-[acp] + H2O (R04537, EC 4.2.1.59). Catalysed by 3-hydroxyacyl-[acyl-carrier protein] dehydratase / trans-2-decenoyl-[acyl-carrier protein] isomerase: fabA; 3-hydroxyacyl-[acyl-carrier-protein] dehydratase: fabZ.
(12) trans-Oct-2-enoyl-[acp] <=> Octanoyl-[acp]. Octanoyl-[acp] + NAD+ <=> trans-Oct-2-enoyl-[acp] + NADH + H+ (R04958, EC 1.3.1.9). Catalysed by enoyl-[acyl-carrier protein] reductase / trans-2-enoyl-CoA reductase (NAD+): RA178_14345.
(13) Octanoyl-[acp] + Malonyl-[acyl-carrier protein] <=> 3-Oxodecanoyl-[acp]. Octanoyl-[acp] + Malonyl-[acyl-carrier protein] <=> 3-Oxodecanoyl-[acp] + CO2 + Acyl-carrier protein (R04960, EC 2.3.1.179, 2.3.1.41). Catalysed by 3-oxoacyl-[acyl-carrier-protein] synthase I: RA178_01835, fabB; 3-oxoacyl-[acyl-carrier-protein] synthase II: RA178_01820, fabF.
(14) 3-Oxodecanoyl-[acp] <=> (3R)-3-Hydroxydecanoyl-[acyl-carrier protein]. (3R)-3-Hydroxydecanoyl-[acyl-carrier protein] + NADP+ <=> 3-Oxodecanoyl-[acp] + NADPH (R04534, EC 1.1.1.100). Catalysed by 3-oxoacyl-[acyl-carrier protein] reductase: RA178_01825, fabG, RA178_14890, RA178_21520.
(15) (3R)-3-Hydroxydecanoyl-[acyl-carrier protein] <=> trans-Dec-2-enoyl-[acp]. (3R)-3-Hydroxydecanoyl-[acyl-carrier protein] <=> trans-Dec-2-enoyl-[acp] + H2O (R04535, EC 4.2.1.59). Catalysed by 3-hydroxyacyl-[acyl-carrier protein] dehydratase / trans-2-decenoyl-[acyl-carrier protein] isomerase: fabA; 3-hydroxyacyl-[acyl-carrier-protein] dehydratase: fabZ.
(16) trans-Dec-2-enoyl-[acp] <=> Decanoyl-[acp]. Decanoyl-[acp] + NAD+ <=> trans-Dec-2-enoyl-[acp] + NADH + H+ (R04961, EC 1.3.1.9). Catalysed by enoyl-[acyl-carrier protein] reductase / trans-2-enoyl-CoA reductase (NAD+): RA178_14345.
(17) Decanoyl-[acp] + Malonyl-[acyl-carrier protein] <=> 3-Oxododecanoyl-[acp]. Decanoyl-[acp] + Malonyl-[acyl-carrier protein] <=> 3-Oxododecanoyl-[acp] + CO2 + Acyl-carrier protein (R04963, EC 2.3.1.179, 2.3.1.41). Catalysed by 3-oxoacyl-[acyl-carrier-protein] synthase I: RA178_01835, fabB; 3-oxoacyl-[acyl-carrier-protein] synthase II: RA178_01820, fabF.
(18) 3-Oxododecanoyl-[acp] <=> (3R)-3-Hydroxydodecanoyl-[acyl-carrier protein]. (3R)-3-Hydroxydodecanoyl-[acyl-carrier protein] + NADP+ <=> 3-Oxododecanoyl-[acp] + NADPH + H+ (R04964, EC 1.1.1.100). Catalysed by 3-oxoacyl-[acyl-carrier protein] reductase: RA178_01825, fabG, RA178_14890, RA178_21520.
(19) (3R)-3-Hydroxydodecanoyl-[acyl-carrier protein] <=> trans-Dodec-2-enoyl-[acp]. (3R)-3-Hydroxydodecanoyl-[acyl-carrier protein] <=> trans-Dodec-2-enoyl-[acp] + H2O (R04965, EC 4.2.1.59). Catalysed by 3-hydroxyacyl-[acyl-carrier protein] dehydratase / trans-2-decenoyl-[acyl-carrier protein] isomerase: fabA; 3-hydroxyacyl-[acyl-carrier-protein] dehydratase: fabZ.
(20) trans-Dodec-2-enoyl-[acp] <=> Dodecanoyl-[acyl-carrier protein]. Dodecanoyl-[acyl-carrier protein] + NAD+ <=> trans-Dodec-2-enoyl-[acp] + NADH + H+ (R04724, EC 1.3.1.9). Catalysed by enoyl-[acyl-carrier protein] reductase / trans-2-enoyl-CoA reductase (NAD+): RA178_14345.
(21) Dodecanoyl-[acyl-carrier protein] + Malonyl-[acyl-carrier protein] <=> 3-Oxotetradecanoyl-[acp]. Dodecanoyl-[acyl-carrier protein] + Malonyl-[acyl-carrier protein] <=> 3-Oxotetradecanoyl-[acp] + CO2 + Acyl-carrier protein (R04726, EC 2.3.1.179, 2.3.1.41). Catalysed by 3-oxoacyl-[acyl-carrier-protein] synthase I: RA178_01835, fabB; 3-oxoacyl-[acyl-carrier-protein] synthase II: RA178_01820, fabF.
(22) 3-Oxotetradecanoyl-[acp] <=> (3R)-3-Hydroxytetradecanoyl-[acyl-carrier protein]. (3R)-3-Hydroxytetradecanoyl-[acyl-carrier protein] + NADP+ <=> 3-Oxotetradecanoyl-[acp] + NADPH + H+ (R04566, EC 1.1.1.100). Catalysed by 3-oxoacyl-[acyl-carrier protein] reductase: RA178_01825, fabG, RA178_14890, RA178_21520.
(23) (3R)-3-Hydroxytetradecanoyl-[acyl-carrier protein] <=> trans-Tetradec-2-enoyl-[acp]. (3R)-3-Hydroxytetradecanoyl-[acyl-carrier protein] <=> trans-Tetradec-2-enoyl-[acp] + H2O (R04568, EC 4.2.1.59). Catalysed by 3-hydroxyacyl-[acyl-carrier protein] dehydratase / trans-2-decenoyl-[acyl-carrier protein] isomerase: fabA; 3-hydroxyacyl-[acyl-carrier-protein] dehydratase: fabZ.
(24) trans-Tetradec-2-enoyl-[acp] <=> Tetradecanoyl-[acp]. Tetradecanoyl-[acp] + NAD+ <=> trans-Tetradec-2-enoyl-[acp] + NADH + H+ (R04966, EC 1.3.1.9). Catalysed by enoyl-[acyl-carrier protein] reductase / trans-2-enoyl-CoA reductase (NAD+): RA178_14345.
(25) Tetradecanoyl-[acp] + Malonyl-[acyl-carrier protein] <=> 3-Oxohexadecanoyl-[acp]. Tetradecanoyl-[acp] + Malonyl-[acyl-carrier protein] <=> 3-Oxohexadecanoyl-[acp] + CO2 + Acyl-carrier protein (R04968, EC 2.3.1.179, 2.3.1.41). Catalysed by 3-oxoacyl-[acyl-carrier-protein] synthase I: RA178_01835, fabB; 3-oxoacyl-[acyl-carrier-protein] synthase II: RA178_01820, fabF.
(26) 3-Oxohexadecanoyl-[acp] <=> (3R)-3-Hydroxypalmitoyl-[acyl-carrier protein]. (3R)-3-Hydroxypalmitoyl-[acyl-carrier protein] + NADP+ <=> 3-Oxohexadecanoyl-[acp] + NADPH + H+ (R04543, EC 1.1.1.100). Catalysed by 3-oxoacyl-[acyl-carrier protein] reductase: RA178_01825, fabG, RA178_14890, RA178_21520.
(27) (3R)-3-Hydroxypalmitoyl-[acyl-carrier protein] <=> trans-Hexadec-2-enoyl-[acp]. (3R)-3-Hydroxypalmitoyl-[acyl-carrier protein] <=> trans-Hexadec-2-enoyl-[acp] + H2O (R04544, EC 4.2.1.59). Catalysed by 3-hydroxyacyl-[acyl-carrier protein] dehydratase / trans-2-decenoyl-[acyl-carrier protein] isomerase: fabA; 3-hydroxyacyl-[acyl-carrier-protein] dehydratase: fabZ.
(28) trans-Hexadec-2-enoyl-[acp] <=> Hexadecanoyl-[acp]. Hexadecanoyl-[acp] + NAD+ <=> trans-Hexadec-2-enoyl-[acp] + NADH + H+ (R04969, EC 1.3.1.9). Catalysed by enoyl-[acyl-carrier protein] reductase / trans-2-enoyl-CoA reductase (NAD+): RA178_14345.

Reaction sequence 2 (genes listed for only part of it):
(1) Palmitoyl-CoA <=> trans-Hexadec-2-enoyl-CoA. Palmitoyl-CoA + FAD <=> trans-Hexadec-2-enoyl-CoA + FADH2 (R01279, EC 1.3.99.-). Catalysed by acyl-CoA dehydrogenase: RA178_11865, fadE (RA178_12175).
(2) trans-Hexadec-2-enoyl-CoA <=> (S)-3-Hydroxyhexadecanoyl-CoA. (S)-3-Hydroxyhexadecanoyl-CoA <=> trans-Hexadec-2-enoyl-CoA + H2O (R04738, EC 4.2.1.17). Catalysed by 3-hydroxyacyl-CoA dehydrogenase / enoyl-CoA hydratase / 3-hydroxybutyryl-CoA epimerase: fadJ (RA178_08195); 3-hydroxyacyl-CoA dehydrogenase / enoyl-CoA hydratase / 3-hydroxybutyryl-CoA epimerase / enoyl-CoA isomerase: fadB (RA178_00105).
(3) (S)-3-Hydroxyhexadecanoyl-CoA <=> 3-Oxopalmitoyl-CoA. (S)-3-Hydroxyhexadecanoyl-CoA + NAD+ <=> 3-Oxopalmitoyl-CoA + NADH + H+ (R04737, EC 1.1.1.35). Catalysed by 3-hydroxyacyl-CoA dehydrogenase / enoyl-CoA hydratase / 3-hydroxybutyryl-CoA epimerase: fadJ; 3-hydroxyacyl-CoA dehydrogenase / enoyl-CoA hydratase / 3-hydroxybutyryl-CoA epimerase / enoyl-CoA isomerase: fadB.
(4) 3-Oxopalmitoyl-CoA <=> Tetradecanoyl-CoA + Acetyl-CoA. Tetradecanoyl-CoA + Acetyl-CoA <=> CoA + 3-Oxopalmitoyl-CoA (R03991, EC 2.3.1.16). Catalysed by acetyl-CoA acyltransferase: fadA (RA178_00100), fadI (RA178_08190).
(5) Tetradecanoyl-CoA <=> trans-Tetradec-2-enoyl-CoA. Tetradecanoyl-CoA + FAD <=> trans-Tetradec-2-enoyl-CoA + FADH2 (R03990, EC 1.3.99.-). Catalysed by acyl-CoA dehydrogenase: RA178_11865, fadE.
(6) trans-Tetradec-2-enoyl-CoA <=> (S)-3-Hydroxytetradecanoyl-CoA. (S)-3-Hydroxytetradecanoyl-CoA <=> trans-Tetradec-2-enoyl-CoA + H2O (R04740, EC 4.2.1.17). Catalysed by 3-hydroxyacyl-CoA dehydrogenase / enoyl-CoA hydratase / 3-hydroxybutyryl-CoA epimerase: fadJ; 3-hydroxyacyl-CoA dehydrogenase / enoyl-CoA hydratase / 3-hydroxybutyryl-CoA epimerase / enoyl-CoA isomerase: fadB.
(7) (S)-3-Hydroxytetradecanoyl-CoA <=> 3-Oxotetradecanoyl-CoA. (S)-3-Hydroxytetradecanoyl-CoA + NAD+ <=> 3-Oxotetradecanoyl-CoA + NADH (R04739, EC 1.1.1.35). Catalysed by 3-hydroxyacyl-CoA dehydrogenase / enoyl-CoA hydratase / 3-hydroxybutyryl-CoA epimerase: fadJ; 3-hydroxyacyl-CoA dehydrogenase / enoyl-CoA hydratase / 3-hydroxybutyryl-CoA epimerase / enoyl-CoA isomerase: fadB.
(8) 3-Oxotetradecanoyl-CoA <=> Lauroyl-CoA + Acetyl-CoA. Lauroyl-CoA + Acetyl-CoA <=> CoA + 3-Oxotetradecanoyl-CoA (R03858, EC 2.3.1.16). Catalysed by acetyl-CoA acyltransferase: fadA, fadI.
(9) Lauroyl-CoA <=> 2-trans-Dodecenoyl-CoA. Lauroyl-CoA + FAD <=> 2-trans-Dodecenoyl-CoA + FADH2 (R03857, EC 1.3.99.-). Catalysed by acyl-CoA dehydrogenase: RA178_11865, fadE.
(10) 2-trans-Dodecenoyl-CoA <=> (S)-3-Hydroxydodecanoyl-CoA. (S)-3-Hydroxydodecanoyl-CoA <=> 2-trans-Dodecenoyl-CoA + H2O (R04170, EC 4.2.1.17). Catalysed by 3-hydroxyacyl-CoA dehydrogenase / enoyl-CoA hydratase / 3-hydroxybutyryl-CoA epimerase: fadJ; 3-hydroxyacyl-CoA dehydrogenase / enoyl-CoA hydratase / 3-hydroxybutyryl-CoA epimerase / enoyl-CoA isomerase: fadB.
(11) (S)-3-Hydroxydodecanoyl-CoA <=> 3-Oxododecanoyl-CoA. (S)-3-Hydroxydodecanoyl-CoA + NAD+ <=> 3-Oxododecanoyl-CoA + NADH + H+ (R04741, EC 1.1.1.35). Catalysed by 3-hydroxyacyl-CoA dehydrogenase / enoyl-CoA hydratase / 3-hydroxybutyryl-CoA epimerase: fadJ; 3-hydroxyacyl-CoA dehydrogenase / enoyl-CoA hydratase / 3-hydroxybutyryl-CoA epimerase / enoyl-CoA isomerase: fadB.
(12) 3-Oxododecanoyl-CoA <=> Decanoyl-CoA + Acetyl-CoA. Decanoyl-CoA + Acetyl-CoA <=> CoA + 3-Oxododecanoyl-CoA (R04742, EC 2.3.1.16). Catalysed by acetyl-CoA acyltransferase: fadA, fadI.
(13) Decanoyl-CoA <=> trans-Dec-2-enoyl-CoA. Decanoyl-CoA + FAD <=> trans-Dec-2-enoyl-CoA + FADH2 (R04754, EC 1.3.99.-). Catalysed by acyl-CoA dehydrogenase: RA178_11865, fadE.
(14) trans-Dec-2-enoyl-CoA <=> (S)-Hydroxydecanoyl-CoA. (S)-Hydroxydecanoyl-CoA <=> trans-Dec-2-enoyl-CoA + H2O (R04744, EC 4.2.1.17). Catalysed by 3-hydroxyacyl-CoA dehydrogenase / enoyl-CoA hydratase / 3-hydroxybutyryl-CoA epimerase: fadJ; 3-hydroxyacyl-CoA dehydrogenase / enoyl-CoA hydratase / 3-hydroxybutyryl-CoA epimerase / enoyl-CoA isomerase: fadB.
(15) (S)-Hydroxydecanoyl-CoA <=> 3-Oxodecanoyl-CoA. Reaction R04743. No gene is listed for this step.
(16) 3-Oxodecanoyl-CoA <=> Octanoyl-CoA + Acetyl-CoA. Octanoyl-CoA + Acetyl-CoA <=> CoA + 3-Oxodecanoyl-CoA (R03778, EC 2.3.1.16). Catalysed by acetyl-CoA acyltransferase: fadA, fadI.
(17) Octanoyl-CoA <=> trans-Oct-2-enoyl-CoA. Octanoyl-CoA + FAD <=> trans-Oct-2-enoyl-CoA + FADH2 (R03777, EC 1.3.99.-). Catalysed by acyl-CoA dehydrogenase: RA178_11865, fadE.
(18) trans-Oct-2-enoyl-CoA <=> (S)-3-Hydroxyoctanoyl-CoA. (S)-3-Hydroxyoctanoyl-CoA <=> trans-Oct-2-enoyl-CoA + H2O (R04746, EC 4.2.1.17). Catalysed by 3-hydroxyacyl-CoA dehydrogenase / enoyl-CoA hydratase / 3-hydroxybutyryl-CoA epimerase: fadJ; 3-hydroxyacyl-CoA dehydrogenase / enoyl-CoA hydratase / 3-hydroxybutyryl-CoA epimerase / enoyl-CoA isomerase: fadB.
(19) (S)-3-Hydroxyoctanoyl-CoA <=> 3-Oxooctanoyl-CoA. (S)-3-Hydroxyoctanoyl-CoA + NAD+ <=> 3-Oxooctanoyl-CoA + NADH + H+ (R04745, EC 1.1.1.35). Catalysed by 3-hydroxyacyl-CoA dehydrogenase / enoyl-CoA hydratase / 3-hydroxybutyryl-CoA epimerase: fadJ; 3-hydroxyacyl-CoA dehydrogenase / enoyl-CoA hydratase / 3-hydroxybutyryl-CoA epimerase / enoyl-CoA isomerase: fadB.
(20) 3-Oxooctanoyl-CoA <=> Hexanoyl-CoA + Acetyl-CoA. Hexanoyl-CoA + Acetyl-CoA <=> CoA + 3-Oxooctanoyl-CoA (R04747, EC 2.3.1.16). Catalysed by acetyl-CoA acyltransferase: fadA, fadI.
(21) Hexanoyl-CoA <=> trans-Hex-2-enoyl-CoA. Hexanoyl-CoA + FAD <=> trans-Hex-2-enoyl-CoA + FADH2 (R04751, EC 1.3.99.-). Catalysed by acyl-CoA dehydrogenase: RA178_11865, fadE.
(22) trans-Hex-2-enoyl-CoA <=> (S)-Hydroxyhexanoyl-CoA. (S)-Hydroxyhexanoyl-CoA <=> trans-Hex-2-enoyl-CoA + H2O (R04749, EC 4.2.1.17). Catalysed by 3-hydroxyacyl-CoA dehydrogenase / enoyl-CoA hydratase / 3-hydroxybutyryl-CoA epimerase: fadJ; 3-hydroxyacyl-CoA dehydrogenase / enoyl-CoA hydratase / 3-hydroxybutyryl-CoA epimerase / enoyl-CoA isomerase: fadB.
(23) (S)-Hydroxyhexanoyl-CoA <=> 3-Oxohexanoyl-CoA. (S)-Hydroxyhexanoyl-CoA + NAD+ <=> 3-Oxohexanoyl-CoA + NADH + H+ (R04748, EC 1.1.1.35). Catalysed by 3-hydroxyacyl-CoA dehydrogenase / enoyl-CoA hydratase / 3-hydroxybutyryl-CoA epimerase: fadJ; 3-hydroxyacyl-CoA dehydrogenase / enoyl-CoA hydratase / 3-hydroxybutyryl-CoA epimerase / enoyl-CoA isomerase: fadB.
(24) 3-Oxohexanoyl-CoA <=> Butanoyl-CoA + Acetyl-CoA. Acetyl-CoA + Butanoyl-CoA <=> CoA + 3-Oxohexanoyl-CoA (R01177, EC 2.3.1.16, 2.3.1.9). Catalysed by acetyl-CoA C-acetyltransferase: RA178_14920; acetyl-CoA acyltransferase: fadA, fadI.
(25) Butanoyl-CoA <=> Crotonoyl-CoA. Butanoyl-CoA + FAD <=> FADH2 + Crotonoyl-CoA (R01175, EC 1.3.99.-). Catalysed by acyl-CoA dehydrogenase: RA178_11865, fadE.
(26) Crotonoyl-CoA <=> (S)-3-Hydroxybutanoyl-CoA. (S)-3-Hydroxybutanoyl-CoA <=> Crotonoyl-CoA + H2O (R03026, EC 4.2.1.17). Catalysed by 3-hydroxyacyl-CoA dehydrogenase / enoyl-CoA hydratase / 3-hydroxybutyryl-CoA epimerase: fadJ; 3-hydroxyacyl-CoA dehydrogenase / enoyl-CoA hydratase / 3-hydroxybutyryl-CoA epimerase / enoyl-CoA isomerase: fadB.
(27) (S)-3-Hydroxybutanoyl-CoA <=> Acetoacetyl-CoA. (S)-3-Hydroxybutanoyl-CoA + NAD+ <=> Acetoacetyl-CoA + NADH + H+ (R01975, EC 1.1.1.35). Catalysed by 3-hydroxyacyl-CoA dehydrogenase / enoyl-CoA hydratase / 3-hydroxybutyryl-CoA epimerase: fadJ; 3-hydroxyacyl-CoA dehydrogenase / enoyl-CoA hydratase / 3-hydroxybutyryl-CoA epimerase / enoyl-CoA isomerase: fadB.
(28) Acetoacetyl-CoA <=> Acetyl-CoA. 2 Acetyl-CoA <=> CoA + Acetoacetyl-CoA (R00238, EC 2.3.1.16, 2.3.1.9). Catalysed by acetyl-CoA C-acetyltransferase: RA178_14920; acetyl-CoA acyltransferase: fadA, fadI.

Reaction sequence 3:
(1) Acetyl-CoA + Oxaloacetate <=> Citrate. Citrate + CoA <=> Acetyl-CoA + H2O + Oxaloacetate (R00351, EC 2.3.3.1, 2.3.3.5). Catalysed by citrate synthase: RA178_09930; 2-methylcitrate synthase: prpC (RA178_20435).
(2) Citrate <=> Isocitrate. Citrate <=> cis-Aconitate + H2O (R01325, EC 4.2.1.3). Catalysed by aconitate hydratase 2 / 2-methylisocitrate dehydratase: acnB (RA178_19770). Then: Isocitrate <=> cis-Aconitate + H2O (R01900, EC 4.2.1.3). Catalysed by aconitate hydratase 2 / 2-methylisocitrate dehydratase: acnB. Alternatively: Citrate <=> Isocitrate (R01324, EC 4.2.1.3). Catalysed by aconitate hydratase 2 / 2-methylisocitrate dehydratase: acnB.
(3) Isocitrate <=> 2-Oxoglutarate. Isocitrate + NADP+ <=> Oxalosuccinate + NADPH + H+ (R01899, EC 1.1.1.42). Catalysed by isocitrate dehydrogenase: RA178_10150. Then: Oxalosuccinate <=> 2-Oxoglutarate + CO2 (R00268, EC 1.1.1.42). Catalysed by isocitrate dehydrogenase: RA178_10150. Alternatively: Isocitrate + NADP+ <=> 2-Oxoglutarate + CO2 + NADPH + H+ (R00267, EC 1.1.1.42). Catalysed by isocitrate dehydrogenase: RA178_10150. Alternatively: Isocitrate + NAD+ <=> 2-Oxoglutarate + CO2 + NADH + H+ (R00709, EC 1.1.1.41). Catalysed by isocitrate dehydrogenase (NAD+): RA178_15595.
(4) 2-Oxoglutarate + Enzyme N6-(lipoyl)lysine => [Dihydrolipoyllysine-residue succinyltransferase] S-succinyldihydrolipoyllysine. 2-Oxoglutarate + Thiamin diphosphate <=> 3-Carboxy-1-hydroxypropyl-ThPP + CO2 (R00621, EC 1.2.4.2). Catalysed by 2-oxoglutarate dehydrogenase E1 component: sucA (RA178_09955). Then: 3-Carboxy-1-hydroxypropyl-ThPP + Enzyme N6-(lipoyl)lysine <=> [Dihydrolipoyllysine-residue succinyltransferase] S-succinyldihydrolipoyllysine + Thiamin diphosphate (R03316, EC 1.2.4.2). Catalysed by 2-oxoglutarate dehydrogenase E1 component: sucA. Alternatively: 2-Oxoglutarate + Enzyme N6-(lipoyl)lysine <=> [Dihydrolipoyllysine-residue succinyltransferase] S-succinyldihydrolipoyllysine + CO2 (R01700, EC 1.2.4.2). Catalysed by 2-oxoglutarate dehydrogenase E1 component: sucA.
(5) [Dihydrolipoyllysine-residue succinyltransferase] S-succinyldihydrolipoyllysine => Succinyl-CoA + Enzyme N6-(dihydrolipoyl)lysine. Succinyl-CoA + Enzyme N6-(dihydrolipoyl)lysine <=> CoA + [Dihydrolipoyllysine-residue succinyltransferase] S-succinyldihydrolipoyllysine (R02570, EC 2.3.1.61). Catalysed by 2-oxoglutarate dehydrogenase E2 component (dihydrolipoamide succinyltransferase): odhB (RA178_09960).
(6) Enzyme N6-(dihydrolipoyl)lysine <=> Enzyme N6-(lipoyl)lysine. Enzyme N6-(dihydrolipoyl)lysine + NAD+ <=> Enzyme N6-(lipoyl)lysine + NADH + H+ (R07618, EC 1.8.1.4). Catalysed by dihydrolipoyl dehydrogenase: lpdA (RA178_19800).
(7) Succinyl-CoA <=> Succinate. ATP + Succinate + CoA <=> ADP + Orthophosphate + Succinyl-CoA (R00405, EC 6.2.1.5). Catalysed by succinyl-CoA synthetase alpha subunit: sucD (RA178_09970); succinyl-CoA synthetase beta subunit: sucC (RA178_09965).
(8) Succinate <=> Fumarate. Quinone + Succinate <=> Hydroquinone + Fumarate (R02164, EC 1.3.5.1). Catalysed by succinate dehydrogenase flavoprotein subunit: RA178_03020, RA178_19935; succinate dehydrogenase flavoprotein subunit: sdhA (RA178_09945); succinate dehydrogenase iron-sulfur subunit: RA178_09950; succinate dehydrogenase cytochrome b subunit: sdhC (RA178_09935); succinate dehydrogenase membrane anchor subunit: sdhD (RA178_09940); succinate dehydrogenase iron-sulfur subunit: RA178_03015, RA178_19930; succinate dehydrogenase subunit C: RA178_03025, RA178_19940, RA178_19945.
(9) Fumarate <=> (S)-Malate. (S)-Malate <=> Fumarate + H2O (R01082, EC 4.2.1.2). Catalysed by fumarate hydratase, class I: RA178_12605; fumarate hydratase, class II: fumC (RA178_02805).
(10) (S)-Malate <=> Oxaloacetate. (S)-Malate + NAD+ <=> Oxaloacetate + NADH + H+ (R00342, EC 1.1.1.37). Catalysed by malate dehydrogenase: mdh (RA178_18595).

Reaction sequence 4 (genes listed for only part of it):
(1) GTP <=> Formamidopyrimidine nucleoside triphosphate. GTP + H2O <=> Formamidopyrimidine nucleoside triphosphate (R00428, EC 3.5.4.16). Catalysed by GTP cyclohydrolase IA: folE (RA178_02025).
(2) Formamidopyrimidine nucleoside triphosphate <=> 2,5-Diaminopyrimidine nucleoside triphosphate. Formamidopyrimidine nucleoside triphosphate + H2O <=> 2,5-Diaminopyrimidine nucleoside triphosphate + Formate (R05046, EC 3.5.4.16). Catalysed by GTP cyclohydrolase IA: folE.
(3) 2,5-Diaminopyrimidine nucleoside triphosphate <=> 2,5-Diamino-6-(5'-triphosphoryl-3',4'-trihydroxy-2'-oxopentyl)-amino-4-oxopyrimidine (R05048, EC 3.5.4.16). Catalysed by GTP cyclohydrolase IA: folE.
(4) 2,5-Diamino-6-(5'-triphosphoryl-3',4'-trihydroxy-2'-oxopentyl)-amino-4-oxopyrimidine <=> 7,8-Dihydroneopterin 3'-triphosphate. 7,8-Dihydroneopterin 3'-triphosphate + H2O <=> 2,5-Diamino-6-(5'-triphosphoryl-3',4'-trihydroxy-2'-oxopentyl)-amino-4-oxopyrimidine (R04639, EC 3.5.4.16). Catalysed by GTP cyclohydrolase IA: folE.
(5) 7,8-Dihydroneopterin 3'-triphosphate <=> Dihydroneopterin phosphate. Reaction R04638. No gene is listed for this step.
(6) Dihydroneopterin phosphate <=> 7,8-Dihydroneopterin. Reaction R04621. No gene is listed for this step.
  Alternative to steps 5-6: 7,8-Dihydroneopterin 3'-triphosphate <=> 7,8-Dihydroneopterin. 7,8-Dihydroneopterin 3'-triphosphate + 3 H2O <=> 7,8-Dihydroneopterin + 3 Orthophosphate (R04620, EC 3.1.3.1). Catalysed by alkaline phosphatase: RA178_03960; alkaline phosphatase D: RA178_18420.
(7) 7,8-Dihydroneopterin <=> 6-(Hydroxymethyl)-7,8-dihydropterin. 7,8-Dihydroneopterin <=> Glycolaldehyde + 6-(Hydroxymethyl)-7,8-dihydropterin (R03504, EC 4.1.2.25). Catalysed by 7,8-dihydroneopterin aldolase/epimerase/oxygenase: folB (RA178_16395).
(8) 6-(Hydroxymethyl)-7,8-dihydropterin <=> 6-Hydroxymethyl-7,8-dihydropterin diphosphate. ATP + 6-(Hydroxymethyl)-7,8-dihydropterin <=> AMP + 6-Hydroxymethyl-7,8-dihydropterin diphosphate (R03503, EC 2.7.6.3). Catalysed by 2-amino-4-hydroxy-6-hydroxymethyldihydropteridine diphosphokinase: folK (RA178_04130), folK (RA178_16390).
(9) From the product of step 7: 6-(Hydroxymethyl)-7,8-dihydropterin <=> Dihydropteroate. 6-(Hydroxymethyl)-7,8-dihydropterin + 4-Aminobenzoate <=> Dihydropteroate + H2O (R03066, EC 2.5.1.15). Catalysed by dihydropteroate synthase: folP (RA178_05370).
(10) From the product of step 8: 6-Hydroxymethyl-7,8-dihydropterin diphosphate <=> Dihydropteroate. 6-Hydroxymethyl-7,8-dihydropterin diphosphate + 4-Aminobenzoate <=> Diphosphate + Dihydropteroate (R03067, EC 2.5.1.15). Catalysed by dihydropteroate synthase: folP.
(11) Dihydropteroate <=> Dihydrofolate. ATP + Dihydropteroate + L-Glutamate <=> ADP + Orthophosphate + Dihydrofolate (R02237, EC 6.3.2.12, 6.3.2.17). Catalysed by dihydrofolate synthase / folylpolyglutamate synthase: folC (RA178_08290).
(12) Dihydrofolate <=> Tetrahydrofolate. Tetrahydrofolate + NAD+ <=> Dihydrofolate + NADH + H+ (R00936, EC 1.5.1.3). Catalysed by dihydrofolate reductase: folA (RA178_17120); dihydromonapterin reductase / dihydrofolate reductase: folM (RA178_18585). Alternatively: Tetrahydrofolate + NADP+ <=> Dihydrofolate + NADPH + H+ (R00939, EC 1.5.1.3). Catalysed by dihydrofolate reductase: folA; dihydromonapterin reductase / dihydrofolate reductase: folM.

Reaction sequence 5:
(1) 5-Phospho-alpha-D-ribose 1-diphosphate + L-Glutamine <=> 5-Phosphoribosylamine. 5-Phosphoribosylamine + Diphosphate + L-Glutamate <=> L-Glutamine + 5-Phospho-alpha-D-ribose 1-diphosphate + H2O (R01072, EC 2.4.2.14). Catalysed by amidophosphoribosyltransferase: purF (RA178_08305).
(2) 5-Phosphoribosylamine <=> 5'-Phosphoribosylglycinamide. ATP + 5-Phosphoribosylamine + Glycine <=> ADP + Orthophosphate + 5'-Phosphoribosylglycinamide (R04144, EC 6.3.4.13). Catalysed by phosphoribosylamine---glycine ligase: purD (RA178_19710).
(3) 5'-Phosphoribosylglycinamide <=> 5'-Phosphoribosyl-N-formylglycinamide. 10-Formyltetrahydrofolate + 5'-Phosphoribosylglycinamide <=> Tetrahydrofolate + 5'-Phosphoribosyl-N-formylglycinamide (R04325, EC 2.1.2.2). Catalysed by phosphoribosylglycinamide formyltransferase 1: purN (RA178_13785). Alternatively: Formate + ATP + 5'-Phosphoribosylglycinamide <=> ADP + Orthophosphate + 5'-Phosphoribosyl-N-formylglycinamide (R06974, EC 6.3.1.21). Catalysed by phosphoribosylglycinamide formyltransferase 2: purT (RA178_17035).
(4) 5'-Phosphoribosyl-N-formylglycinamide <=> 2-(Formamido)-N1-(5'-phosphoribosyl)acetamidine. ATP + 5'-Phosphoribosyl-N-formylglycinamide + L-Glutamine + H2O <=> ADP + Orthophosphate + 2-(Formamido)-N1-(5'-phosphoribosyl)acetamidine + L-Glutamate (R04463, EC 6.3.5.3). Catalysed by phosphoribosylformylglycinamidine synthase: purL (RA178_07045).
(5) 2-(Formamido)-N1-(5'-phosphoribosyl)acetamidine <=> Aminoimidazole ribotide. ATP + 2-(Formamido)-N1-(5'-phosphoribosyl)acetamidine <=> ADP + Orthophosphate + Aminoimidazole ribotide (R04208, EC 6.3.3.1). Catalysed by phosphoribosylformylglycinamidine cyclo-ligase: purM (RA178_13780).
(6) Aminoimidazole ribotide <=> 5-Carboxyamino-1-(5-phospho-D-ribosyl)imidazole. ATP + Aminoimidazole ribotide + HCO3- <=> ADP + Orthophosphate + 5-Carboxyamino-1-(5-phospho-D-ribosyl)imidazole (R07404, EC 6.3.4.18). Catalysed by 5-(carboxyamino)imidazole ribonucleotide synthase: purK (RA178_16785).
(7) 5-Carboxyamino-1-(5-phospho-D-ribosyl)imidazole <=> 1-(5-Phospho-D-ribosyl)-5-amino-4-imidazolecarboxylate (R07405, EC 5.4.99.18). Catalysed by 5-(carboxyamino)imidazole ribonucleotide mutase: purE (RA178_16780).
(8) 1-(5-Phospho-D-ribosyl)-5-amino-4-imidazolecarboxylate <=> 1-(5'-Phosphoribosyl)-5-amino-4-(N-succinocarboxamide)-imidazole. ATP + 1-(5-Phospho-D-ribosyl)-5-amino-4-imidazolecarboxylate + L-Aspartate <=> ADP + Orthophosphate + 1-(5'-Phosphoribosyl)-5-amino-4-(N-succinocarboxamide)-imidazole (R04591, EC 6.3.2.6). Catalysed by phosphoribosylaminoimidazole-succinocarboxamide synthase: RA178_02845.
(9) 1-(5'-Phosphoribosyl)-5-amino-4-(N-succinocarboxamide)-imidazole <=> 1-(5'-Phosphoribosyl)-5-amino-4-imidazolecarboxamide. 1-(5'-Phosphoribosyl)-5-amino-4-(N-succinocarboxamide)-imidazole <=> Fumarate + 1-(5'-Phosphoribosyl)-5-amino-4-imidazolecarboxamide (R04559, EC 4.3.2.2). Catalysed by adenylosuccinate lyase: purB (RA178_10125).
(10) 1-(5'-Phosphoribosyl)-5-amino-4-imidazolecarboxamide <=> 1-(5'-Phosphoribosyl)-5-formamido-4-imidazolecarboxamide. 10-Formyltetrahydrofolate + 1-(5'-Phosphoribosyl)-5-amino-4-imidazolecarboxamide <=> Tetrahydrofolate + 1-(5'-Phosphoribosyl)-5-formamido-4-imidazolecarboxamide (R04560, EC 2.1.2.3). Catalysed by phosphoribosylaminoimidazolecarboxamide formyltransferase / IMP cyclohydrolase: purH (RA178_19705).
(11) 1-(5'-Phosphoribosyl)-5-formamido-4-imidazolecarboxamide <=> IMP. IMP + H2O <=> 1-(5'-Phosphoribosyl)-5-formamido-4-imidazolecarboxamide (R01127, EC 3.5.4.10). Catalysed by phosphoribosylaminoimidazolecarboxamide formyltransferase / IMP cyclohydrolase: purH.

Reaction sequence 6:
(1) beta-D-Glucose 6-phosphate <=> D-Glucono-1,5-lactone 6-phosphate. beta-D-Glucose 6-phosphate + NADP+ <=> D-Glucono-1,5-lactone 6-phosphate + NADPH + H+ (R02736, EC 1.1.1.363, 1.1.1.49). Catalysed by glucose-6-phosphate 1-dehydrogenase: zwf (RA178_11850). Alternatively: beta-D-Glucose 6-phosphate + NAD+ <=> D-Glucono-1,5-lactone 6-phosphate + NADH + H+ (R10907, EC 1.1.1.363). Catalysed by glucose-6-phosphate 1-dehydrogenase: zwf.
(2) D-Glucono-1,5-lactone 6-phosphate <=> 6-Phospho-D-gluconate. D-Glucono-1,5-lactone 6-phosphate + H2O <=> 6-Phospho-D-gluconate (R02035, EC 3.1.1.31). Catalysed by 6-phosphogluconolactonase: pgl (RA178_11845).
(3) 6-Phospho-D-gluconate <=> D-Ribulose 5-phosphate. 6-Phospho-D-gluconate + NADP+ <=> D-Ribulose 5-phosphate + CO2 + NADPH + H+ (R01528, EC 1.1.1.44). Catalysed by 6-phosphogluconate dehydrogenase: gndA (RA178_07805). Alternatively: 6-Phospho-D-gluconate + NAD+ <=> D-Ribulose 5-phosphate + CO2 + NADH + H+ (R10221, EC 1.1.1.343). Catalysed by 6-phosphogluconate dehydrogenase: gndA.
(4) D-Ribulose 5-phosphate <=> D-Xylulose 5-phosphate (R01529, EC 5.1.3.1). Catalysed by ribulose-phosphate 3-epimerase: rpe (RA178_20735).
(5) From the product of step 3: D-Ribulose 5-phosphate <=> D-Ribose 5-phosphate. D-Ribose 5-phosphate <=> D-Ribulose 5-phosphate (R01056, EC 5.3.1.6). Catalysed by ribose 5-phosphate isomerase A: rpiA (RA178_05040).
(6) D-Ribose 5-phosphate + D-Xylulose 5-phosphate <=> Sedoheptulose 7-phosphate + D-Glyceraldehyde 3-phosphate. Sedoheptulose 7-phosphate + D-Glyceraldehyde 3-phosphate <=> D-Ribose 5-phosphate + D-Xylulose 5-phosphate (R01641, EC 2.2.1.1). Catalysed by transketolase: tkt (RA178_17855).
(7) Sedoheptulose 7-phosphate + D-Glyceraldehyde 3-phosphate <=> D-Erythrose 4-phosphate + D-Fructose 6-phosphate (R08575, EC 2.2.1.2). Catalysed by transaldolase: tal (RA178_16740).

Name of this pathway: Metabolic pathways - Shewanella oncorhynchi
KEGG pathway sog01100
Class: Pathway map
